map00640 in an organism or community that the file does not name
Subsystem of Bacteria_sp_5 (MetabioinfomicsLab/Sanguineti_2025_code), a genome-scale metabolic model of an organism or community that the file does not name. It holds 17 reactions and 13 genes.

1. L-Alanine:3-oxopropanoate aminotransferase (rxn00656_c0), EC 2.6.1.18
   L-Alanine + 3-Oxopropanoate <=> Pyruvate + beta-Alanine  (cytosol)
   Genes: mca_mca_bin_89263_contig_102204_1390_68
   KEGG R00907; MetaNetX MNXR95865

2. pyruvate:NAD+ 2-oxidoreductase (CoA-acetylating) (rxn00154_c0), EC 1.2.4.1
   Pyruvate + NAD + CoA => CO2 + NADH + Acetyl-CoA  (cytosol)
   Genes: mca_mca_bin_89263_contig_126434_1730_777
   KEGG R00209; MetaNetX MNXR102425

3. acetyl-CoA:phosphate acetyltransferase (rxn00173_c0), EC 2.3.1.8
   Phosphate + Acetyl-CoA <=> CoA + Acetylphosphate  (cytosol)
   Genes: mca_mca_bin_89263_contig_92756_328_1317
   KEGG R00230; MetaNetX MNXR103319

4. ATP:acetate phosphotransferase (rxn00225_c0), EC 2.7.2.1
   ATP + Acetate <=> ADP + Acetylphosphate  (cytosol)
   Genes: mca_mca_bin_89263_contig_45777_1772_603 or mca_mca_bin_89263_contig_92756_1398_2390
   KEGG R00315; MetaNetX MNXR95269

5. Butanoyl-CoA:acetate CoA-transferase (rxn00875_c0), EC 2.8.3.8
   Acetate + Butyryl-CoA <=> Acetyl-CoA + Butyrate  (cytosol)
   Genes: mca_mca_bin_89263_contig_149586_456_1553
   KEGG R01179; MetaNetX MNXR106854

6. Acetoacetyl-CoA:acetate CoA-transferase (rxn00990_c0), EC 2.8.3.8
   Acetate + Acetoacetyl-CoA <=> Acetyl-CoA + Acetoacetate  (cytosol)
   Genes: mca_mca_bin_89263_contig_149586_456_1553
   KEGG R01359; MetaNetX MNXR95193

7. pyruvate ferredoxin oxidoreductase (rxn05938_c0), EC 1.2.7.1, 1.2.7.2
   H+ + CO2 + Acetyl-CoA + 2 Reducedferredoxin <=> Pyruvate + CoA + 2 Oxidizedferredoxin  (cytosol)
   Genes: mca_mca_bin_89263_contig_136503_1216_2

8. L-Alanine:3-oxopropanoate aminotransferase (rxn02925_c0), EC 2.6.1.18
   L-Alanine + 3-Oxo-2-methylpropanoate <=> Pyruvate + L-3-Amino-isobutyrate  (cytosol)
   Genes: mca_mca_bin_89263_contig_102204_1390_68

9. PDH2 (rxn10951_c0), EC 1.2.7.1, 1.2.7.2
   2 H+ + Pyruvate + CoA + FMN => CO2 + Acetyl-CoA + FMNH2  (cytosol)
   Genes: mca_mca_bin_89263_contig_136503_1216_2

10. 3-hydroxy-5-oxohexanoyl-CoA:acetate CoA-transferase (rxn07623_c0), EC 2.8.3.8
   H+ + Acetyl-CoA + 3-Hydroxy-5-oxohexanoate <=> Acetate + 3-Hydroxy-5-oxohexanoyl-CoA  (cytosol)
   Genes: mca_mca_bin_89263_contig_149586_456_1553
   KEGG R07832; MetaNetX MNXR111417

11. Acyl-CoA:acetate CoA-transferase (rxn05833_c0), EC 2.8.3.8
   Acetate + Acyl-CoA => H+ + Acetyl-CoA + Alkanate  (cytosol)
   Genes: mca_mca_bin_89263_contig_149586_456_1553
   KEGG R00393; MetaNetX MNXR106511

12. Acetyl-CoA:hexanoate-CoA transferase (rxn08733_c0), EC 2.8.3.8
   Acetyl-CoA + Hexanoate <=> Acetate + Hexanoyl-CoA  (cytosol)
   Genes: mca_mca_bin_89263_contig_149586_456_1553

13. 2-oxobutanoate:ferredoxin 2-oxidoreductase (CoA-propionylating) (rxn05940_c0), EC 1.2.7.1, 1.2.7.2
   CoA + 2-Oxobutyrate + 2 Oxidizedferredoxin => H+ + CO2 + 2 Reducedferredoxin + Propionyl-CoA  (cytosol)
   Genes: mca_mca_bin_89263_contig_136503_1216_2 and mca_mca_bin_89263_contig_138312_1075_2877

14. glycine synthase (rxn00908_c0), EC 2.1.2.10
   NAD + Glycine + Tetrahydrofolate => CO2 + NH3 + NADH + 5-10-Methylenetetrahydrofolate  (cytosol)
   Genes: mca_mca_bin_89263_contig_136031_1851_2888
   KEGG R01221; MetaNetX MNXR100330

15. ATP:propanoate phosphotransferase (rxn00985_c0), EC 2.7.2.15
   ATP + Propionate <=> ADP + Propionyl phosphate  (cytosol)
   Genes: mca_mca_bin_89263_contig_45777_1778_618 or mca_mca_bin_89263_contig_92756_1392_2393
   KEGG R01353; MetaNetX MNXR106946

16. 2-Hydroxybutane-1,2,3-tricarboxylate hydro-lyase (rxn03060_c0), EC 4.2.1.79
   2-Methylcitrate <=> H2O + cis-2-Methylaconitate  (cytosol)
   Genes: mca_mca_bin_89263_contig_113633_3507_874 or mca_mca_bin_89263_contig_113633_3543_892
   KEGG R04424; MetaNetX MNXR101413

17. (2S,3R)-3-Hydroxybutane-1,2,3-tricarboxylate hydro-lyase (rxn03061_c0), EC 4.2.1.99
   Methylisocitrate <=> H2O + cis-2-Methylaconitate  (cytosol)
   Genes: mca_mca_bin_89263_contig_113633_3543_892
   KEGG R04425; MetaNetX MNXR101580

Genes: mca_mca_bin_89263_contig_126434_1730_777, mca_mca_bin_89263_contig_92756_328_1317, mca_mca_bin_89263_contig_45777_1772_603, mca_mca_bin_89263_contig_92756_1398_2390, mca_mca_bin_89263_contig_102204_1390_68, mca_mca_bin_89263_contig_149586_456_1553, mca_mca_bin_89263_contig_136031_1851_2888, mca_mca_bin_89263_contig_45777_1778_618, mca_mca_bin_89263_contig_92756_1392_2393, mca_mca_bin_89263_contig_113633_3507_874, mca_mca_bin_89263_contig_113633_3543_892, mca_mca_bin_89263_contig_136503_1216_2, mca_mca_bin_89263_contig_138312_1075_2877